One subsystem of Generated from BioCyc Pathway/Genome Database (djinnome/ecol316435-wgscyc), a genome-scale metabolic model of an organism or community that the file does not name: 5 reactions.
The model file names no subsystems; reactions are grouped by the subsystem or pathway that their identifiers have in BiGG, VMH, KEGG or MetaCyc, so a group may be only a fragment of its pathway.

1. RXN-12871
   2-carboxy-L-xylonolactone: C6H7O7 + H2O: H2O -> 2-carboxy-L-threo-pentonate: C6H8O8 + H+: H  (CCO-CYTOSOL)

2. L-Ascorbate:hydrogen-peroxide oxidoreductase
   2 L-ascorbate: C6H7O6 + hydrogen peroxide: H2O2 + H+: H -> L-ascorbate: C6H7O6 + L-dehydro-ascorbate: C6H6O6 + 2 H2O: H2O  (CCO-CYTOSOL)

3. RXN-12862
   L-dehydro-ascorbate: C6H6O6 + H2O: H2O -> dehydroascorbate (bicyclic form): C6H8O7  (CCO-CYTOSOL)

4. dehydroascorbate hydrolase
   dehydroascorbate (bicyclic form): C6H8O7 -> 2,3-dioxo-L-gulonate: C6H7O7 + H+: H  (CCO-CYTOSOL)

5. RXN-12870
   2,3-dioxo-L-gulonate: C6H7O7 -> 2-carboxy-L-xylonolactone: C6H7O7  (CCO-CYTOSOL)

Subsystem: L-ascorbate degradation V